Glycolysis / Gluconeogenesis in Aeromicrobium massiliense JC14
Subsystem of 1033730.6 (emmamglass/ProbioticsAndWomensHealth), a genome-scale metabolic model of Aeromicrobium massiliense JC14. It holds 27 reactions and 54 genes.
The model file names no subsystems; reactions are grouped by the subsystem or pathway that their identifiers have in BiGG, VMH, KEGG or MetaCyc, so a group may be only a fragment of its pathway.
Gene identifiers with a prefix, such as noo:FE634_02415, appear to be sequence matches in KEGG and can belong to other species.

reaction | equation | compartment | EC | gene rule | PMID
Aldose 1-epimerase | D-Glucose ⇌ beta-D-Glucose | cytosol | 5.1.3.3 | noo:FE634_02415 or synp:Syn7502_02178 | -
Glucokinase | ATP + beta-D-Glucose ⇌ beta-D-Glucose 6-phosphate + ADP + H+ | cytosol | 2.7.1.1, 2.7.1.2 | aeb:C6I20_05555 or aef:GEV26_06780 or dku:Desku_3303 | -
Glucose-6-Phosphate Isomerase | D-glucose-6-phosphate ⇌ beta-D-Glucose 6-phosphate | cytosol | 5.1.3.15, 5.3.1.9 | stek:AXG53_18125 or sniv:SFSGTM_15350 or xci:XCAW_04662 or aeb:C6I20_06420 | -
Glucose-6-Phosphate Isomerase | beta-D-Glucose 6-phosphate ⇌ D-fructose-6-phosphate | cytosol | 5.3.1.9 | sniv:SFSGTM_15350 or aeb:C6I20_06420 | -
ATP:alpha-D-glucose 6-phosphotransferase | ATP + ALPHA-D-GLUCOSE ⇌ 6-O-phosphonato-alpha-D-glucopyranose + ADP + H+ | cytosol | 2.7.1.1, 2.7.1.2 | aeb:C6I20_05555 or aef:GEV26_06780 or dku:Desku_3303 | -
RXN-6182 | 6-O-phosphonato-alpha-D-glucopyranose ⇌ 6-O-phosphonato-beta-D-fructofuranose | cytosol | 5.3.1.9 | sniv:SFSGTM_15350 or aeb:C6I20_06420 | -
6-phosphofructokinase | ATP + 6-O-phosphonato-beta-D-fructofuranose ⇌ ADP + H+ + 1,6-di-O-phosphonato-beta-D-fructofuranose | cytosol | 2.7.1.11 | aer:AERYTH_00285 | -
1,6-Diphosphofructose aldolase | 1,6-di-O-phosphonato-beta-D-fructofuranose ⇌ Glycerone-phosphate + Glyceraldehyde3-phosphate | cytosol | 4.1.2.13 | aef:GEV26_01855 | -
Triosephosphate Isomerase | Glyceraldehyde3-phosphate ⇌ Glycerone-phosphate | cytosol | 5.3.1.1 | aer:AERYTH_09420 | -
3-phosphoglyceraldehyde dehydrogenase | NAD + Phosphate + Glyceraldehyde3-phosphate ⇌ NADH + H+ + 1,3-Bisphospho-D-glycerate | cytosol | 1.2.1.12, 1.2.1.59 | aer:AERYTH_09430 | -
3-PGK | ATP + 3-Phosphoglycerate ⇌ 1,3-Bisphospho-D-glycerate + ADP | cytosol | 2.7.2.3 | aef:GEV26_07885 | -
D-fructose 1,6-diphosphatase | H2O + 1,6-di-O-phosphonato-beta-D-fructofuranose ⇌ Phosphate + 6-O-phosphonato-beta-D-fructofuranose | cytosol | 3.1.3.11 | aef:GEV26_13240 | -
Enzyme N6-(Dihydrolipoyl)Lysine:Nad+ Oxidoreductase; Dihydrolipoyl Dehydrogenase | Dihydrolipoamide-E + NAD ⇌ Enzyme N6-(lipoyl)lysine + NADH + H+ | cytosol | 1.8.1.4 | iva:Isova_2133 or dru:Desru_3401 or stre:GZL_02733 | -
2-Phospho-D-glycerate 2,3-phosphomutase | 3-Phosphoglycerate ⇌ 2-Phospho-D-glycerate | cytosol | 5.4.2.1, 5.4.2.11, 5.4.2.12 | eke:EK0264_11420 or dez:DKM44_06745 or aer:AERYTH_01755 or mph:MLP_17010 or ams:AMIS_61350 | -
14-3-2-protein | 2-Phospho-D-glycerate ⇌ Phosphoenolpyruvate + H2O | cytosol | 4.2.1.11 | aer:AERYTH_13175 or pfla:Pflav_081640 | -
Gtp:Oxaloacetate Carboxy-Lyase (Adding Gtp;Phosphoenolpyruvate-Forming) | Oxaloacetate + GTP ⇌ CO2 + GDP + Phosphoenolpyruvate | cytosol | 4.1.1.32 | aez:C3E78_00740 | -
ATP:pyruvate 2-O-phosphotransferase | ADP + Phosphoenolpyruvate + H+ ⇌ ATP + Pyruvate | cytosol | 2.7.1.40 | aer:AERYTH_10320 | -
pyruvate dehydrogenase E1 component alpha subunit | TPP + Pyruvate + H+ → 2-Hydroxyethyl-ThPP + CO2 | cytosol | 1.2.4.1, 2.2.1.6, 4.1.1.1 | aer:AERYTH_00530 or aef:GEV26_12035 or aeb:C6I20_09960 or aez:C3E78_06370 or aez:C3E78_12640 or aer:AERYTH_00525 | -
2-(alpha-Hydroxyethyl)thiamine diphosphate:lipoamide | Lipoamide + 2-Hydroxyethyl-ThPP ⇌ TPP + S-Acetyldihydrolipoamide | cytosol | 1.2.4.1 | aer:AERYTH_00530 or aez:C3E78_06370 or aer:AERYTH_00525 | -
DIHYDLIPACETRANS-RXN | Acetyl-CoA + Dihydrolipoamide ⇌ CoA + S-Acetyldihydrolipoamide | cytosol | 2.3.1.12 | pgv:SL003B_0453 or aer:AERYTH_00535 | -
ALCOHOL-DEHYDROG-RXN | Ethanol + NAD ⇌ NADH + H+ + Acetaldehyde | cytosol | 1.1.1.1, 1.1.1.71 | hma:pNG7278 or sala:ESZ53_01825 or bxe:Bxe_B2518 or mtua:CSH63_14830 or ret:RHE_CH00460 or mdx:BTO20_12475 or tvo:TVG1348694 or atu:Atu1595 or msm:MSMEG_6616 | -
Aldehyde Dehydrogenase, Putative (Aldh) | Acetaldehyde + H2O + NAD ⇌ NADH + Acetate + 2 H+ | cytosol | 1.2.1.3, 1.2.1.5 | aez:C3E78_06045 | -
Acetyl-Coa Synthetase | ATP + CoA + Acetate → PPi + AMP + Acetyl-CoA + H+ | cytosol | 6.2.1.1 | rch:RUM_09930 or tsc:TSC_c07440 or msv:Mesil_1587 or hyb:Q5W_03760 or aez:C3E78_01420 or mhd:Marky_1817 | -
Acetate--Coa Ligase (Adp-Forming) | ATP + CoA + Acetate ⇌ ADP + Phosphate + Acetyl-CoA | cytosol | 6.2.1.13 | tgg:A3K92_02225 | -
Aldehyde Dehydrogenase, Putative / Antiquitin, Putative | H2O + NADP + Acetaldehyde ⇌ NADPH + Acetate + 2 H+ | cytosol | 1.2.1.3, 1.2.1.4, 1.2.1.5 | aer:AERYTH_13350 | -
Phosphoglucomutase | Glucose-1-phosphate ⇌ D-glucose-6-phosphate | cytosol | 5.4.2.2, 5.4.2.5 | scou:SCORR_v1c07590 | -
Itp:Oxaloacetate Carboxy-Lyase (Adding Itp; Phosphoenolpyruvate-Forming) | Oxaloacetate + ITP → CO2 + Phosphoenolpyruvate + IDP | cytosol | 4.1.1.32 | aez:C3E78_00740 | -